286138.0 (lanl/friendlyNets): Pantothenate and CoA biosynthesis
Organism: uncultured Dorea sp.
12 reactions and 7 genes.
The model file names no subsystems; reactions are grouped by the subsystem or pathway that their identifiers have in BiGG, VMH, KEGG or MetaCyc, so a group may be only a fragment of its pathway.

1. ATP:pantothenate 4'-phosphotransferase (rxn12510_c0), EC 2.7.1.33
   PAN + ATP -> ADP + H+ + 4-phosphopantothenate  (cytosol)
   Genes: SCH44501.1

2. (R)-4'-Phosphopantothenate:L-cysteine ligase (rxn09177_c0), EC 6.3.2.5
   CTP + L-Cysteine + 4-phosphopantothenate -> (R)-4'-Phosphopantothenoyl-L-cysteine + PPi + CMP + 2 H+  (cytosol)
   Genes: SCH56401.1

3. N-[(R)-4'-Phosphopantothenoyl]-L-cysteine carboxy-lyase (rxn02341_c0), EC 4.1.1.36
   H+ + (R)-4'-Phosphopantothenoyl-L-cysteine -> CO2 + Phosphopantetheine  (cytosol)
   Genes: SCH56401.1

4. ATP:pantetheine-4'-phosphate adenylyltransferase (rxn02175_c0), EC 2.7.7.3
   Phosphopantetheine + ATP -> PPi + Dephospho-CoA  (cytosol)
   Genes: SCH20255.1

5. ATP:dephospho-CoA 3'-phosphotransferase (rxn00100_c0), EC 2.7.1.24
   Dephospho-CoA + ATP -> ADP + CoA + H+  (cytosol)
   Genes: SCH10393.1

6. (R)-4'-Phosphopantothenate:L-cysteine ligase (rxn12512_c0), EC 6.3.2.5, 6.3.2.51
   ATP + L-Cysteine + 4-phosphopantothenate -> PPi + AMP + 2 H+ + (R)-4'-Phosphopantothenoyl-L-cysteine  (cytosol)
   Genes: SCH56401.1

7. ATP:pantothenate 4'-phosphotransferase (rxn03047_c0), EC 2.7.1.33
   N-Pantothenoylcysteine + ATP -> ADP + H+ + (R)-4'-Phosphopantothenoyl-L-cysteine  (cytosol)
   Genes: SCH44501.1

8. (R)-Pantoate:NADP+ 2-oxidoreductase (rxn01790_c0), EC 1.1.1.169
   Pantoate + NADP <-> 2-Dehydropantoate + NADPH + H+  (cytosol)
   Genes: SCH52640.1

9. ATP:pantothenate 4'-phosphotransferase (rxn02128_c0), EC 2.7.1.33, 2.7.1.34
   Pantetheine + ATP -> ADP + H+ + Phosphopantetheine  (cytosol)
   Genes: SCH44501.1

10. 2,3-Dihydroxy-3-methylbutanoate:NADP+ oxidoreductase (isomerizing) (rxn02186_c0), EC 1.1.1.86
   ALCTT + NADPH + H+ <-> NADP + 2,3-Dihydroxy-isovalerate  (cytosol)
   Genes: SCH07385.1

11. 2,3-Dihydroxy-3-methylbutanoate hydro-lyase (rxn00898_c0), EC 4.2.1.9
   2,3-Dihydroxy-isovalerate -> 3-Methyl-2-oxobutanoate + H2O  (cytosol)
   Genes: SCH06407.1

12. CoA:apo-[acyl-carrier-protein] pantetheinephosphotransferase (rxn06023_c0), EC 2.7.8.-, 2.7.8.7
   CoA + apo-ACP -> Adenosine 3-5-bisphosphate + ACP  (cytosol)